One subsystem of Pseudomonas_E_sp_S36_bc31_testmultiplegenomes (TheMEMOLab/SalmonMicrobialGenomeAtlas_SMGA), a genome-scale metabolic model of an organism or community that the file does not name: 7 reactions and 12 genes.
The model file names no subsystems; reactions are grouped by the subsystem or pathway that their identifiers have in BiGG, VMH, KEGG or MetaCyc, so a group may be only a fragment of its pathway.

reaction | equation | compartment | EC | gene rule | PMID
ATP D glucose 6 phosphotransferase | ATP + D-Glucose <=> H+ + ADP + D-Glucose 6-phosphate | cytosol | 2.7.1.1, 2.7.1.2 | Pseudomonas_E_sp._S36_bc31__testmultiplegenomes.RAST.CDS.5675 | -
1D myo Inositol 3 phosphate phosphohydrolase | H2O + 1D-myo-Inositol 3-phosphate => Phosphate + Myo-Inositol | cytosol | 3.1.3.25 | Pseudomonas_E_sp._S36_bc31__testmultiplegenomes.RAST.CDS.5416 | -
myo Inositol NAD plus 2 oxidoreductase | NAD+ + Myo-Inositol <=> H+ + NADH + 2-Inosose | cytosol | 1.1.1.18 | (Pseudomonas_E_sp._S36_bc31__testmultiplegenomes.RAST.CDS.616 or Pseudomonas_E_sp._S36_bc31__testmultiplegenomes.RAST.CDS.1754) or Pseudomonas_E_sp._S36_bc31__testmultiplegenomes.RAST.CDS.614 or (Pseudomonas_E_sp._S36_bc31__testmultiplegenomes.RAST.CDS.616 or Pseudomonas_E_sp._S36_bc31__testmultiplegenomes.RAST.CDS.1754) | -
dTTP alpha D glucose 1 phosphate thymidylyltransferase | D-Glucose 1-phosphate + DTTP => Diphosphate + DTDPglucose | cytosol | 2.7.7.24 | Pseudomonas_E_sp._S36_bc31__testmultiplegenomes.RAST.CDS.6133 | -
dTDPglucose 4 6 hydro lyase | DTDPglucose => H2O + DTDP-4-dehydro-6-deoxy-D-glucose | cytosol | 4.2.1.46 | Pseudomonas_E_sp._S36_bc31__testmultiplegenomes.RAST.CDS.6131 | -
dTDP 4 dehydro 6 deoxy D glucose 3 5 epimerase | DTDP-4-dehydro-6-deoxy-D-glucose <=> DTDP-4-dehydro-6-deoxy-L-mannose | cytosol | 5.1.3.13 | Pseudomonas_E_sp._S36_bc31__testmultiplegenomes.RAST.CDS.2535 or Pseudomonas_E_sp._S36_bc31__testmultiplegenomes.RAST.CDS.6134 | -
dTDP 6 deoxy L mannose NADP plus 4 oxidoreductase | NADP+ + DTDP-L-rhamnose <=> H+ + NADPH + DTDP-4-dehydro-6-deoxy-L-mannose | cytosol | 1.1.1.133 | Pseudomonas_E_sp._S36_bc31__testmultiplegenomes.RAST.CDS.4933 or Pseudomonas_E_sp._S36_bc31__testmultiplegenomes.RAST.CDS.4932 or Pseudomonas_E_sp._S36_bc31__testmultiplegenomes.RAST.CDS.6132 | -

Genes: Pseudomonas_E_sp._S36_bc31__testmultiplegenomes.RAST.CDS.5675, Pseudomonas_E_sp._S36_bc31__testmultiplegenomes.RAST.CDS.616, Pseudomonas_E_sp._S36_bc31__testmultiplegenomes.RAST.CDS.1754, Pseudomonas_E_sp._S36_bc31__testmultiplegenomes.RAST.CDS.614, Pseudomonas_E_sp._S36_bc31__testmultiplegenomes.RAST.CDS.5416, Pseudomonas_E_sp._S36_bc31__testmultiplegenomes.RAST.CDS.6133, Pseudomonas_E_sp._S36_bc31__testmultiplegenomes.RAST.CDS.6131, Pseudomonas_E_sp._S36_bc31__testmultiplegenomes.RAST.CDS.2535, Pseudomonas_E_sp._S36_bc31__testmultiplegenomes.RAST.CDS.6134, Pseudomonas_E_sp._S36_bc31__testmultiplegenomes.RAST.CDS.4933, Pseudomonas_E_sp._S36_bc31__testmultiplegenomes.RAST.CDS.4932, Pseudomonas_E_sp._S36_bc31__testmultiplegenomes.RAST.CDS.6132

Subsystem: Streptomycin biosynthesis